Lactobacillus plantarum strain A6 (Tjmoutinho/Lactobacillus): Primary bile acid biosynthesis
Organism: Lactiplantibacillus plantarum
6 reactions and 4 genes.
The model file names no subsystems; reactions are grouped by the subsystem or pathway that their identifiers have in BiGG, VMH, KEGG or MetaCyc, so a group may be only a fragment of its pathway.

- H2O + Taurochenodeoxycholate <=> Taurine + Chenodiol in the cytosol. chenodeoxycholoyltaurine amidohydrolase (EC 3.5.1.24, 3.5.1.74), encoded by 1590_._547_._peg_._1215.
- H2O + Taurocholate <=> Taurine + Cholate in the cytosol. Taurocholate amidohydrolase (EC 3.5.1.24), encoded by 1590_._547_._peg_._1215.
- H2O + Glycocholate <=> Glycine + Cholate in the cytosol. Glycocholate amidohydrolase (EC 3.5.1.24), encoded by 1590_._547_._peg_._1215.
- H2O + Glycochenodeoxycholate <=> Glycine + Chenodiol in the cytosol. Glycochenodeoxycholate amidohydrolase (EC 3.5.1.24), encoded by 1590_._547_._peg_._1215.
- Propionyl-CoA + Choloyl-CoA <=> CoA + 3alpha,7alpha,12alpha-Trihydroxy-5beta-24-oxocholestanoyl-CoA in the cytosol. 3alpha,7alpha,12alpha-trihydroxy-5beta-cholanoyl-CoA:propanoyl-CoA C-acyltransferase (EC 2.3.1.176), encoded by 1590_._547_._peg_._1171 or 1590_._547_._peg_._1396 or 1590_._547_._peg_._2171.
- Propionyl-CoA + Chenodeoxycholoyl-CoA <=> CoA + 3alpha,7alpha-Dihydroxy-5beta-24-oxocholestanoyl-CoA in the cytosol. Propanoyl-CoA:acetyl-CoA C-acyltransferase (EC 2.3.1.176), encoded by 1590_._547_._peg_._1171 or 1590_._547_._peg_._1396 or 1590_._547_._peg_._2171.